Lysine metabolism in Serratia liquefaciens
Subsystem of Serratia_liquefaciens_S38_bc38 (TheMEMOLab/SalmonMicrobialGenomeAtlas_SMGA), a genome-scale metabolic model of Serratia liquefaciens. It holds 11 reactions and 13 genes.

1. dihydrodipicolinate synthase
   L-Aspartate 4-semialdehyde + Pyruvate → 2,3-Dihydrodipicolinate + 2 H2O + H+  (cytosol)
   Genes: Serratia_liquefaciens_S38_bc38__testmultiplegenomes.RAST.CDS.4353 or Serratia_liquefaciens_S38_bc38__testmultiplegenomes.RAST.CDS.674 or Serratia_liquefaciens_S38_bc38__testmultiplegenomes.RAST.CDS.2362

2. dihydrodipicolinate reductase (NADPH), EC 1.3.1.26
   2,3-Dihydrodipicolinate + H+ + NADPH → NADP+ + 2,3,4,5-Tetrahydrodipicolinate  (cytosol)
   Genes: Serratia_liquefaciens_S38_bc38__testmultiplegenomes.RAST.CDS.2356

3. 2,3,4,5-Tetrahydrodipicolinate:NAD+ oxidoreductase
   NAD+ + 2,3,4,5-Tetrahydrodipicolinate ⇌ 2,3-Dihydrodipicolinate + H+ + NADH  (cytosol)
   Genes: Serratia_liquefaciens_S38_bc38__testmultiplegenomes.RAST.CDS.2356

4. tetrahydrodipicolinate succinylase, EC 2.3.1.117
   H2O + Succinyl-CoA + 2,3,4,5-Tetrahydrodipicolinate → CoA + N-Succinyl-2-L-amino-6-oxoheptanedioate  (cytosol)
   Genes: Serratia_liquefaciens_S38_bc38__testmultiplegenomes.RAST.CDS.4065

5. succinyldiaminopimelate transaminase, EC 2.6.1.17
   2-Oxoglutarate + N-Succinyl-LL-2,6-diaminoheptanedioate ⇌ L-glutamate + N-Succinyl-2-L-amino-6-oxoheptanedioate  (cytosol)
   Genes: Serratia_liquefaciens_S38_bc38__testmultiplegenomes.RAST.CDS.3360 or Serratia_liquefaciens_S38_bc38__testmultiplegenomes.RAST.CDS.3361

6. L-2-Amino-6-oxopimelate conversion to 2,3,4,5-Tetrahydrodipicolinate (spontaneous)
   L-2-Amino-6-oxopimelate → H2O + H+ + 2,3,4,5-Tetrahydrodipicolinate  (cytosol)

7. succinyl-diaminopimelate desuccinylase, EC 3.5.1.18
   H2O + N-Succinyl-LL-2,6-diaminoheptanedioate → LL-2,6-Diaminoheptanedioate + Succinate  (cytosol)
   Genes: Serratia_liquefaciens_S38_bc38__testmultiplegenomes.RAST.CDS.4361

8. diaminopimelate epimerase, EC 5.1.1.7
   LL-2,6-Diaminoheptanedioate ⇌ meso-2,6-Diaminoheptanedioate  (cytosol)
   Genes: Serratia_liquefaciens_S38_bc38__testmultiplegenomes.RAST.CDS.2852

9. diaminopimelate decarboxylase, EC 4.1.1.20
   meso-2,6-Diaminoheptanedioate + H+ → CO2 + L-lysine  (cytosol)
   Genes: Serratia_liquefaciens_S38_bc38__testmultiplegenomes.RAST.CDS.4015

10. Lysine 2,3-aminomutase (EC 5.4.3.2)
   L-lysine ⇌ (3S)-3,6-Diaminohexanoate  (cytosol)
   Genes: Serratia_liquefaciens_S38_bc38__testmultiplegenomes.RAST.CDS.2697

11. lysine decarboxylase, EC 4.1.1.18
   H+ + L-lysine → 1,5-Diaminopentane + CO2  (cytosol)
   Genes: Serratia_liquefaciens_S38_bc38__testmultiplegenomes.RAST.CDS.4085 or Serratia_liquefaciens_S38_bc38__testmultiplegenomes.RAST.CDS.4091